AGORA2 Escherichia coli DEC1E: Taurine and hypotaurine metabolism
Organism: Escherichia coli DEC1E
3 reactions and 7 genes.

1. 3-Sulfoalanine Carboxy-Lyase (LCYSTCBOXL), EC 4.1.1.15, 4.1.1.29
   L-cysteate(1-) + H+ => CO2 + Taurine  (cytosol)
   Genes: WP_000978626.1 or WP_001295380.1

2. L-arginine:taurine amidinotransferase (TAUAT)
   L-arginine + Taurine <=> Ornithine + Taurocyamine  (cytosol)
   Genes: BF02_RS18910 or BF02_RS10115 or BF02_RS22765 or BF02_RS02435

3. Hypotaurine:NAD+ Oxidoreductase (r0381)
   H2O + Hypotaurine + NAD+ <=> H+ + NADH + Taurine  (cytosol)
   Genes: WP_000160831.1

Genes: WP_000978626.1, WP_001295380.1, BF02_RS18910, BF02_RS10115, BF02_RS22765, BF02_RS02435, WP_000160831.1